One subsystem of M_xanthus_model_V3 (BondonMickael/M_xanthus-E_coli-Predation), a genome-scale metabolic model of an organism or community that the file does not name: 64 reactions and 43 genes.
The model file names no subsystems; reactions are grouped by the subsystem or pathway that their identifiers have in BiGG, VMH, KEGG or MetaCyc, so a group may be only a fragment of its pathway.

reaction | equation | compartment | EC | gene rule | PMID
ATP:CMP phosphotransferase | ATP + CMP <-> ADP + CDP | cytosol | 2.7.4.14, 2.7.4.25 | MXAN_4037 | -
2'-Deoxycytidine diphosphate:oxidized-thioredoxin 2'-oxidoreductase | CDP + trdrd -> dCDP + H2O + trdox | cytosol | 1.17.4.1 | MXAN_5058 and MXAN_5057 | -
ATP:dCDP phosphotransferase [c] | ATP + dCDP <-> ADP + dCTP | cytosol | 2.7.4.6 | MXAN_3543 | -
dCTP:cytidine 5'-phosphotransferase | Cytidine + dCTP <-> CMP + dCDP + H+ | cytosol | 2.7.1.48 | MXAN_4159 | -
ATP:dCMP phosphotransferase [c] | ATP + dCMP <-> ADP + dCDP | cytosol | 2.7.4.14, 2.7.4.25 | MXAN_4037 | -
dCTP:uridine 5'-phosphotransferase | dCTP + Uridine <-> dCDP + H+ + UMP | cytosol | 2.7.1.48 | MXAN_4159 | -
orotidine-5'-phosphate carboxy-lyase (UMP-forming) [c] | H+ + Orotidylic acid <-> CO2 + UMP | cytosol | 4.1.1.23 | MXAN_5910 | -
dATP:uridine 5'-phosphotransferase | dATP + Uridine <-> dADP + H+ + UMP | cytosol | 2.7.1.48 | MXAN_4159 | -
dATP:cytidine 5'-phosphotransferase | Cytidine + dATP <-> CMP + dADP + H+ | cytosol | 2.7.1.48 | MXAN_4159 | -
dTTP:uridine 5'-phosphotransferase | TTP + Uridine <-> dTDP + H+ + UMP | cytosol | 2.7.1.48 | MXAN_4159 | -
dTTP:cytidine 5'-phosphotransferase | Cytidine + TTP <-> CMP + dTDP + H+ | cytosol | 2.7.1.48 | MXAN_4159 | -
ATP:dTDP phosphotransferase [c] | ATP + dTDP <-> ADP + TTP | cytosol | 2.7.4.6 | MXAN_3543 | -
ATP:dTMP phosphotransferase | ATP + dTMP + H+ <-> ADP + dTDP | cytosol | 2.7.4.13, 2.7.4.9, 2.7.4.12 | MXAN_3412 and MXAN_2582 | -
Uridine 5'-monophosphate phosphohydrolase | H2O + UMP <-> Phosphate + Uridine | cytosol | 3.1.3.5 | (MXAN_4313 and MXAN_5140 and MXAN_2236 and MXAN_6266 and MXAN_5361 and MXAN_4364 and MXAN_5325 and MXAN_2470 and MXAN_2661) or MXAN_4450 or (MXAN_5759 and MXAN_6322) | -
UTP:uridine 5'-phosphotransferase | Uridine + UTP <-> H+ + UDP + UMP | cytosol | 2.7.1.48 | MXAN_4159 | -
Uridine triphosphate pyrophosphohydrolase | H2O + UTP <-> H+ + PPi + UMP | cytosol | 3.6.1.8, 3.6.1.19 | MXAN_4741 | -
UMP:diphosphate phospho-alpha-D-ribosyltransferase [c] | H+ + PPi + UMP <-> PRPP + Uracil | cytosol | 2.4.2.9 | MXAN_0124 | -
Orotidine-5'-phosphate:diphosphate phospho-alpha-D-ribosyl-transferase [c] | H+ + Orotidylic acid + PPi <-> Orotate + PRPP | cytosol | 2.4.2.10 | MXAN_4633 | -
Cytosine aminohydrolase | Cytosine + H2O + H+ <-> NH3 + Uracil | cytosol | 3.5.4.1 | MXAN_5420 | -
uracil hydro-lyase (adding D-ribose 5-phosphate;pseudouridine-5'-phosphate-forming) [c] | ribose-5-phosphate + Uracil <-> H2O + Pseudouridine 5'-phosphate | cytosol | 4.2.1.70, 3.2.-.- | MXAN_3839 | -
Uridine:phosphate alpha-D-ribosyltransferase [c] | Phosphate + Uridine <-> Ribose 1-phosphate + Uracil | cytosol | 2.4.2.2, 2.4.2.3 | MXAN_5710 | -
Cytidine:orthophosphate alpha-D-ribosyltransferase | Cytidine + Phosphate <-> Cytosine + Ribose 1-phosphate | cytosol | 2.4.2.2 | MXAN_5710 | -
deoxyuridine:orthophosphate 2-deoxy-D-ribosyltransferase | Deoxyuridine + Phosphate <-> deoxyribose-1-phosphate + Uracil | cytosol | 2.4.2.23, 2.4.2.3, 2.4.2.1, 2.4.2.4 | MXAN_2306 or MXAN_5710 | -
thymidine:phosphate deoxy-alpha-D-ribosyltransferase [c] | Phosphate + Thymidine <-> deoxyribose-1-phosphate + Thymine | cytosol | 2.4.2.2, 2.4.2.4 | MXAN_5710 | -
5-Methylcytosine aminohydrolase | 5-Methylcytosine + H2O + H+ <-> NH3 + Thymine | cytosol | 3.5.4.1 | MXAN_5420 | -
Uridine ribohydrolase | H2O + Uridine <-> D-Ribose + Uracil | cytosol | 3.2.2.3, 3.2.2.8 | - | -
P1,P4-bis(5'-uridyl)-tetraphosphate uridylohydrolase [c] | UppppU + H2O <-> 2 H+ + UMP + UTP | cytosol | 3.6.1.17 | MXAN_6566 | -
dGTP:uridine 5'-phosphotransferase | dGTP + Uridine <-> dGDP + H+ + UMP | cytosol | 2.7.1.48 | MXAN_4159 | -
dGTP:cytidine 5'-phosphotransferase | Cytidine + dGTP <-> CMP + dGDP + H+ | cytosol | 2.7.1.48 | MXAN_4159 | -
GTP:uridine 5'-phosphotransferase | GTP + Uridine <-> GDP + H+ + UMP | cytosol | 2.7.1.48 | MXAN_4159 | -
ATP:UMP phosphotransferase [c] | ATP + UMP <-> ADP + UDP | cytosol | 2.7.4.22, 2.7.4.14, 2.7.4.4 | MXAN_5342 | -
ATP:uridine 5'-phosphotransferase | ATP + Uridine <-> ADP + H+ + UMP | cytosol | 2.7.1.48 | MXAN_4159 | -
dUTP:uridine 5'-phosphotransferase | dUTP + Uridine <-> dUDP + H+ + UMP | cytosol | 2.7.1.48 | MXAN_4159 | -
dUTP:cytidine 5'-phosphotransferase | Cytidine + dUTP <-> CMP + dUDP + H+ | cytosol | 2.7.1.48 | MXAN_4159 | -
ATP:dUDP phosphotransferase [c] | ATP + dUDP <-> ADP + dUTP | cytosol | 2.7.4.6 | MXAN_3543 | -
dUTP nucleotidohydrolase | dUTP + H2O -> dUMP + H+ + PPi | cytosol | 3.6.1.23, 3.6.1.19 | MXAN_2076 | -
ATP:dUMP phosphotransferase [c] | ATP + dUMP <-> ADP + dUDP | cytosol | 2.7.4.9, 2.7.4.4 | MXAN_3412 and MXAN_2582 | -
2'-Deoxyuridine 5'-monophosphate phosphohydrolase [c] | dUMP + H2O -> Deoxyuridine + Phosphate | cytosol | 3.1.3.5 | (MXAN_4313 and MXAN_5140 and MXAN_2236 and MXAN_6266 and MXAN_5361 and MXAN_4364 and MXAN_5325 and MXAN_2470 and MXAN_2661) or MXAN_4450 or (MXAN_5759 and MXAN_6322) | -
ATP:deoxyuridine 5'-phosphotransferase | ATP + Deoxyuridine -> ADP + dUMP + H+ | cytosol | 2.7.1.21 | MXAN_5072 | -
5,10-Methylenetetrahydrofolate:dUMP C-methyltransferase | dUMP + 5-10-Methylenetetrahydrofolate <-> Dihydrofolate + dTMP | cytosol | 2.1.1.45 | MXAN_5942 | -
Thymidylate 5'-phosphohydrolase | dTMP + H2O <-> Phosphate + Thymidine | cytosol | 3.1.3.5, 3.1.3.35 | (MXAN_4313 and MXAN_5140 and MXAN_2236 and MXAN_6266 and MXAN_5361 and MXAN_4364 and MXAN_5325 and MXAN_2470 and MXAN_2661) or MXAN_4450 or (MXAN_5759 and MXAN_6322) | -
ATP:thymidine 5'-phosphotransferase | ATP + Thymidine <-> ADP + dTMP + H+ | cytosol | 2.7.1.21 | MXAN_5072 | -
ITP:uridine 5'-phosphotransferase | ITP + Uridine <-> H+ + IDP + UMP | cytosol | 2.7.1.48 | MXAN_4159 | -
ITP:cytidine 5'-phosphotransferase | Cytidine + ITP <-> CMP + H+ + IDP | cytosol | 2.7.1.48 | MXAN_4159 | -
UTP:L-glutamine amido-ligase (ADP-forming) [c] | ATP + L-Glutamine + H2O + UTP -> ADP + CTP + L-Glutamate + 2 H+ + Phosphate | cytosol | 6.3.4.2 | MXAN_1096 | -
ATP:CDP phosphotransferase [c] | ATP + CDP <-> ADP + CTP | cytosol | 2.7.4.6 | MXAN_3543 | -
CTP diphosphohydrolase (diphosphate-forming) [c] | CTP + H2O -> CMP + H+ + PPi | cytosol | 3.6.1.8, 3.6.1.-, 3.6.1.65 | MXAN_4741 | -
UTP:ammonia ligase(ADP-forming) | ATP + NH3 + UTP -> ADP + CTP + 2 H+ + Phosphate | cytosol | 6.3.4.2 | MXAN_1096 | -
UTP:cytidine 5'-phosphotransferase | Cytidine + UTP <-> CMP + H+ + UDP | cytosol | 2.7.1.48 | MXAN_4159 | -
ATP:UDP phosphotransferase [c] | ATP + UDP <-> ADP + UTP | cytosol | 2.7.4.6 | MXAN_3543 | -
Cytidine aminohydrolase | Cytidine + H2O + H+ <-> NH3 + Uridine | cytosol | 3.5.4.5 | MXAN_5706 | -
ATP:2'-deoxy-5-hydroxymethylcytidine-5'-diphosphate phosphotransferase [c] | 2'-Deoxy-5-hydroxymethylcytidine-5'-diphosphate + ATP -> 2'-Deoxy-5-hydroxymethylcytidine-5'-triphosphate + ADP | cytosol | 2.7.4.6 | MXAN_3543 | -
2'-Deoxycytidine 5'-monophosphate phosphohydrolase | dCMP + H2O -> Deoxycytidine + Phosphate | cytosol | 3.1.3.-, 3.1.3.5 | (MXAN_4313 and MXAN_5140 and MXAN_2236 and MXAN_6266 and MXAN_5361 and MXAN_4364 and MXAN_5325 and MXAN_2470 and MXAN_2661) or MXAN_4450 or (MXAN_5759 and MXAN_6322) | -
Deoxycytidine aminohydrolase | Deoxycytidine + H2O + H+ -> Deoxyuridine + NH3 | cytosol | 3.5.4.14, 3.5.4.5 | MXAN_5706 | -
dCMP aminohydrolase | dCMP + H2O + H+ -> dUMP + NH3 | cytosol | 3.5.4.12 | MXAN_4044 | -
(S)-Dihydroorotate amidohydrolase | S-Dihydroorotate + H2O <-> N-Carbamoyl-L-aspartate + H+ | cytosol | 3.5.2.3 | MXAN_3511 | -
Carbamoyl-phosphate:L-aspartate carbamoyltransferase | L-Aspartate + Carbamoylphosphate <-> N-Carbamoyl-L-aspartate + H+ + Phosphate | cytosol | 2.1.3.2 | MXAN_3510 | -
Cytidine-5'-monophosphate phosphohydrolase | CMP + H2O <-> Cytidine + Phosphate | cytosol | 3.1.3.91, 3.1.3.5 | (MXAN_4313 and MXAN_5140 and MXAN_2236 and MXAN_6266 and MXAN_5361 and MXAN_4364 and MXAN_5325 and MXAN_2470 and MXAN_2661) or MXAN_4450 or (MXAN_5759 and MXAN_6322) | -
GTP:cytidine 5'-phosphotransferase | Cytidine + GTP <-> CMP + GDP + H+ | cytosol | 2.7.1.-, 2.7.1.48 | MXAN_4159 | -
ATP:cytidine 5'-phosphotransferase | ATP + Cytidine <-> ADP + CMP + H+ | cytosol | 2.7.1.-, 2.7.1.48, 2.7.1.213 | MXAN_4159 | -
hydrogen-carbonate:L-glutamine amido-ligase (ADP-forming, carbamate-phosphorylating) [c] | 2 ATP + L-Glutamine + H2O + H2CO3 -> 2 ADP + Carbamoylphosphate + L-Glutamate + 2 H+ + Phosphate | cytosol | 6.3.5.5 | MXAN_3512 and MXAN_3388 | -
2'-Deoxyuridine 5'-diphosphate:oxidized-thioredoxin 2'-oxidoreductase [c] | trdrd + UDP -> dUDP + H2O + trdox | cytosol | 1.17.4.1 | MXAN_5058 and MXAN_5057 | -
NADPH:oxidized-thioredoxin oxidoreductase [c] | NADP + trdrd -> H+ + NADPH + trdox | cytosol | 1.8.1.9, 1.6.4.5 | MXAN_0444 and MXAN_7357 and MXAN_1954 | -
3-hydroxypropionate:NADP+ oxidoreductase [c] | Hydracrylic acid + NADP <-> H+ + 3-Oxopropanoate + NADPH | cytosol | 1.1.1.-, 1.1.1.298 | MXAN_6869 | -

Genes: MXAN_4037, MXAN_3543, MXAN_4159, MXAN_4313, MXAN_5140, MXAN_2236, MXAN_6266, MXAN_5361, MXAN_4364, MXAN_5325, MXAN_2470, MXAN_2661, MXAN_4450, MXAN_5759, MXAN_6322, MXAN_5910, MXAN_5420, MXAN_4044, MXAN_4633, MXAN_3511, MXAN_4741, MXAN_5710, MXAN_5072, MXAN_3839, MXAN_0124, MXAN_1096, MXAN_3510, MXAN_6566, MXAN_3512, MXAN_3388, MXAN_3412, MXAN_2582, MXAN_5706, MXAN_5058, MXAN_5057, MXAN_5342, MXAN_2306, MXAN_2076, MXAN_0444, MXAN_7357, MXAN_1954, MXAN_5942, MXAN_6869

Subsystem: Pyrimidine metabolism